# Metabolic pathways - Pseudomonas sp. SXM-1 (part 1 of 5)
KEGG pathway pssx01100
Organism: Pseudomonas sp. SXM-1 (Prokaryotes > Bacteria > other Gammaproteobacteria > Pseudomonas)
Derived from the reference map by orthology, which does not show that the pathway is active here.
Only part of this genome's gene assignments is listed here.
Class: Pathway map

## Fatty acid biosynthesis, elongation (module M00083, complete in this genome)
1) Acetyl-[acyl-carrier protein] + Malonyl-[acyl-carrier protein] <=> Acetoacetyl-[acp]. Reaction R04355.
2) Acetoacetyl-[acp] <=> (3R)-3-Hydroxybutanoyl-[acyl-carrier protein]. (3R)-3-Hydroxybutanoyl-[acyl-carrier protein] + NADP+ <=> Acetoacetyl-[acp] + NADPH + H+ (R04533, EC 1.1.1.100). Catalysed by 3-oxoacyl-[acyl-carrier protein] reductase: fabG (DCC84_02245), DCC84_13540.
3) (3R)-3-Hydroxybutanoyl-[acyl-carrier protein] <=> But-2-enoyl-[acyl-carrier protein]. (3R)-3-Hydroxybutanoyl-[acyl-carrier protein] <=> But-2-enoyl-[acyl-carrier protein] + H2O (R04428, EC 4.2.1.59). Catalysed by 3-hydroxyacyl-[acyl-carrier protein] dehydratase / trans-2-decenoyl-[acyl-carrier protein] isomerase: fabA (DCC84_24280); 3-hydroxyacyl-[acyl-carrier-protein] dehydratase: fabZ (DCC84_06295).
4) But-2-enoyl-[acyl-carrier protein] <=> Butyryl-[acp]. Reaction R04429 or R04430.
5) Butyryl-[acp] + Malonyl-[acyl-carrier protein] <=> 3-Oxohexanoyl-[acp]. Reaction R04952.
6) 3-Oxohexanoyl-[acp] <=> (3R)-3-Hydroxyhexanoyl-[acyl-carrier protein]. (3R)-3-Hydroxyhexanoyl-[acyl-carrier protein] + NADP+ <=> 3-Oxohexanoyl-[acp] + NADPH + H+ (R04953, EC 1.1.1.100). Catalysed by 3-oxoacyl-[acyl-carrier protein] reductase: fabG, DCC84_13540.
7) (3R)-3-Hydroxyhexanoyl-[acyl-carrier protein] <=> trans-Hex-2-enoyl-[acp]. (3R)-3-Hydroxyhexanoyl-[acyl-carrier protein] <=> trans-Hex-2-enoyl-[acp] + H2O (R04954, EC 4.2.1.59). Catalysed by 3-hydroxyacyl-[acyl-carrier protein] dehydratase / trans-2-decenoyl-[acyl-carrier protein] isomerase: fabA; 3-hydroxyacyl-[acyl-carrier-protein] dehydratase: fabZ.
8) trans-Hex-2-enoyl-[acp] <=> Hexanoyl-[acp]. Reaction R04955 or R04956.
9) Hexanoyl-[acp] + Malonyl-[acyl-carrier protein] <=> 3-Oxooctanoyl-[acp]. Reaction R04957.
10) 3-Oxooctanoyl-[acp] <=> (3R)-3-Hydroxyoctanoyl-[acyl-carrier protein]. (3R)-3-Hydroxyoctanoyl-[acyl-carrier protein] + NADP+ <=> 3-Oxooctanoyl-[acp] + NADPH + H+ (R04536, EC 1.1.1.100). Catalysed by 3-oxoacyl-[acyl-carrier protein] reductase: fabG, DCC84_13540.
11) (3R)-3-Hydroxyoctanoyl-[acyl-carrier protein] <=> trans-Oct-2-enoyl-[acp]. (3R)-3-Hydroxyoctanoyl-[acyl-carrier protein] <=> trans-Oct-2-enoyl-[acp] + H2O (R04537, EC 4.2.1.59). Catalysed by 3-hydroxyacyl-[acyl-carrier protein] dehydratase / trans-2-decenoyl-[acyl-carrier protein] isomerase: fabA; 3-hydroxyacyl-[acyl-carrier-protein] dehydratase: fabZ.
12) trans-Oct-2-enoyl-[acp] <=> Octanoyl-[acp]. Reaction R04958 or R04959.
13) Octanoyl-[acp] + Malonyl-[acyl-carrier protein] <=> 3-Oxodecanoyl-[acp]. Reaction R04960.
14) 3-Oxodecanoyl-[acp] <=> (3R)-3-Hydroxydecanoyl-[acyl-carrier protein]. (3R)-3-Hydroxydecanoyl-[acyl-carrier protein] + NADP+ <=> 3-Oxodecanoyl-[acp] + NADPH (R04534, EC 1.1.1.100). Catalysed by 3-oxoacyl-[acyl-carrier protein] reductase: fabG, DCC84_13540.
15) (3R)-3-Hydroxydecanoyl-[acyl-carrier protein] <=> trans-Dec-2-enoyl-[acp]. (3R)-3-Hydroxydecanoyl-[acyl-carrier protein] <=> trans-Dec-2-enoyl-[acp] + H2O (R04535, EC 4.2.1.59). Catalysed by 3-hydroxyacyl-[acyl-carrier protein] dehydratase / trans-2-decenoyl-[acyl-carrier protein] isomerase: fabA; 3-hydroxyacyl-[acyl-carrier-protein] dehydratase: fabZ.
16) trans-Dec-2-enoyl-[acp] <=> Decanoyl-[acp]. Reaction R04961 or R04962.
17) Decanoyl-[acp] + Malonyl-[acyl-carrier protein] <=> 3-Oxododecanoyl-[acp]. Reaction R04963.
18) 3-Oxododecanoyl-[acp] <=> (3R)-3-Hydroxydodecanoyl-[acyl-carrier protein]. (3R)-3-Hydroxydodecanoyl-[acyl-carrier protein] + NADP+ <=> 3-Oxododecanoyl-[acp] + NADPH + H+ (R04964, EC 1.1.1.100). Catalysed by 3-oxoacyl-[acyl-carrier protein] reductase: fabG, DCC84_13540.
19) (3R)-3-Hydroxydodecanoyl-[acyl-carrier protein] <=> trans-Dodec-2-enoyl-[acp]. (3R)-3-Hydroxydodecanoyl-[acyl-carrier protein] <=> trans-Dodec-2-enoyl-[acp] + H2O (R04965, EC 4.2.1.59). Catalysed by 3-hydroxyacyl-[acyl-carrier protein] dehydratase / trans-2-decenoyl-[acyl-carrier protein] isomerase: fabA; 3-hydroxyacyl-[acyl-carrier-protein] dehydratase: fabZ.
20) trans-Dodec-2-enoyl-[acp] <=> Dodecanoyl-[acyl-carrier protein]. Reaction R04724 or R04725.
21) Dodecanoyl-[acyl-carrier protein] + Malonyl-[acyl-carrier protein] <=> 3-Oxotetradecanoyl-[acp]. Reaction R04726.
22) 3-Oxotetradecanoyl-[acp] <=> (3R)-3-Hydroxytetradecanoyl-[acyl-carrier protein]. (3R)-3-Hydroxytetradecanoyl-[acyl-carrier protein] + NADP+ <=> 3-Oxotetradecanoyl-[acp] + NADPH + H+ (R04566, EC 1.1.1.100). Catalysed by 3-oxoacyl-[acyl-carrier protein] reductase: fabG, DCC84_13540.
23) (3R)-3-Hydroxytetradecanoyl-[acyl-carrier protein] <=> trans-Tetradec-2-enoyl-[acp]. (3R)-3-Hydroxytetradecanoyl-[acyl-carrier protein] <=> trans-Tetradec-2-enoyl-[acp] + H2O (R04568, EC 4.2.1.59). Catalysed by 3-hydroxyacyl-[acyl-carrier protein] dehydratase / trans-2-decenoyl-[acyl-carrier protein] isomerase: fabA; 3-hydroxyacyl-[acyl-carrier-protein] dehydratase: fabZ.
24) trans-Tetradec-2-enoyl-[acp] <=> Tetradecanoyl-[acp]. Reaction R04966 or R04967.
25) Tetradecanoyl-[acp] + Malonyl-[acyl-carrier protein] <=> 3-Oxohexadecanoyl-[acp]. Reaction R04968.
26) 3-Oxohexadecanoyl-[acp] <=> (3R)-3-Hydroxypalmitoyl-[acyl-carrier protein]. (3R)-3-Hydroxypalmitoyl-[acyl-carrier protein] + NADP+ <=> 3-Oxohexadecanoyl-[acp] + NADPH + H+ (R04543, EC 1.1.1.100). Catalysed by 3-oxoacyl-[acyl-carrier protein] reductase: fabG, DCC84_13540.
27) (3R)-3-Hydroxypalmitoyl-[acyl-carrier protein] <=> trans-Hexadec-2-enoyl-[acp]. (3R)-3-Hydroxypalmitoyl-[acyl-carrier protein] <=> trans-Hexadec-2-enoyl-[acp] + H2O (R04544, EC 4.2.1.59). Catalysed by 3-hydroxyacyl-[acyl-carrier protein] dehydratase / trans-2-decenoyl-[acyl-carrier protein] isomerase: fabA; 3-hydroxyacyl-[acyl-carrier-protein] dehydratase: fabZ.
28) trans-Hexadec-2-enoyl-[acp] <=> Hexadecanoyl-[acp]. Reaction R04969 or R04970.

## Valine/isoleucine biosynthesis, pyruvate => valine / 2-oxobutanoate => isoleucine (module M00019, complete in this genome)
1) Pyruvate <=> (S)-2-Acetolactate. (S)-2-Acetolactate + CO2 <=> 2 Pyruvate (R00226, EC 2.2.1.6). Catalysed by acetolactate synthase I/II/III large subunit: DCC84_07550, DCC84_21350; acetolactate synthase I/III small subunit: ilvN (DCC84_04280).
2) (S)-2-Acetolactate <=> 3-Hydroxy-3-methyl-2-oxobutanoic acid (R05071, EC 1.1.1.86). Catalysed by ketol-acid reductoisomerase: ilvC (DCC84_04285).
3) 3-Hydroxy-3-methyl-2-oxobutanoic acid => (R)-2,3-Dihydroxy-3-methylbutanoate. (R)-2,3-Dihydroxy-3-methylbutanoate + NADP+ <=> 3-Hydroxy-3-methyl-2-oxobutanoic acid + NADPH + H+ (R04440, EC 1.1.1.86). Catalysed by ketol-acid reductoisomerase: ilvC.
Alternative to steps 2-3: (S)-2-Acetolactate => (R)-2,3-Dihydroxy-3-methylbutanoate. (R)-2,3-Dihydroxy-3-methylbutanoate + NADP+ <=> (S)-2-Acetolactate + NADPH + H+ (R04439, EC 1.1.1.86). Catalysed by ketol-acid reductoisomerase: ilvC.
4) (R)-2,3-Dihydroxy-3-methylbutanoate <=> 3-Methyl-2-oxobutanoic acid. (R)-2,3-Dihydroxy-3-methylbutanoate <=> 3-Methyl-2-oxobutanoic acid + H2O (R04441, EC 4.2.1.9). Catalysed by dihydroxy-acid dehydratase: ilvD (DCC84_32065).
5) 3-Methyl-2-oxobutanoic acid <=> L-Valine. L-Valine + 2-Oxoglutarate <=> 3-Methyl-2-oxobutanoic acid + L-Glutamate (R01214, EC 2.6.1.42). Catalysed by branched-chain amino acid aminotransferase: DCC84_23055.
6) New starting compound: 2-Oxobutanoate <=> (S)-2-Aceto-2-hydroxybutanoate. Pyruvate + 2-Oxobutanoate <=> (S)-2-Aceto-2-hydroxybutanoate + CO2 (R08648, EC 2.2.1.6). Catalysed by acetolactate synthase I/II/III large subunit: DCC84_07550, DCC84_21350; acetolactate synthase I/III small subunit: ilvN.
7) (S)-2-Aceto-2-hydroxybutanoate <=> (R)-3-Hydroxy-3-methyl-2-oxopentanoate (R05069, EC 1.1.1.86). Catalysed by ketol-acid reductoisomerase: ilvC.
8) (R)-3-Hydroxy-3-methyl-2-oxopentanoate => (R)-2,3-Dihydroxy-3-methylpentanoate. (R)-2,3-Dihydroxy-3-methylpentanoate + NADP+ <=> (R)-3-Hydroxy-3-methyl-2-oxopentanoate + NADPH + H+ (R05068, EC 1.1.1.86). Catalysed by ketol-acid reductoisomerase: ilvC.
9) (R)-2,3-Dihydroxy-3-methylpentanoate <=> (S)-3-Methyl-2-oxopentanoic acid. (R)-2,3-Dihydroxy-3-methylpentanoate <=> (S)-3-Methyl-2-oxopentanoic acid + H2O (R05070, EC 4.2.1.9). Catalysed by dihydroxy-acid dehydratase: ilvD.
10) (S)-3-Methyl-2-oxopentanoic acid <=> L-Isoleucine. L-Isoleucine + 2-Oxoglutarate <=> (S)-3-Methyl-2-oxopentanoic acid + L-Glutamate (R02199, EC 2.6.1.42). Catalysed by branched-chain amino acid aminotransferase: DCC84_23055.

## De novo purine biosynthesis, PRPP + glutamine => IMP (module M00048, complete in this genome)
1) 5-Phospho-alpha-D-ribose 1-diphosphate + L-Glutamine <=> 5-Phosphoribosylamine. 5-Phosphoribosylamine + Diphosphate + L-Glutamate <=> L-Glutamine + 5-Phospho-alpha-D-ribose 1-diphosphate + H2O (R01072, EC 2.4.2.14). Catalysed by amidophosphoribosyltransferase: purF (DCC84_10740).
2) 5-Phosphoribosylamine <=> 5'-Phosphoribosylglycinamide. ATP + 5-Phosphoribosylamine + Glycine <=> ADP + Orthophosphate + 5'-Phosphoribosylglycinamide (R04144, EC 6.3.4.13). Catalysed by phosphoribosylamine---glycine ligase: purD (DCC84_03230).
3) 5'-Phosphoribosylglycinamide <=> 5'-Phosphoribosyl-N-formylglycinamide. 10-Formyltetrahydrofolate + 5'-Phosphoribosylglycinamide <=> Tetrahydrofolate + 5'-Phosphoribosyl-N-formylglycinamide (R04325, EC 2.1.2.2). Catalysed by phosphoribosylglycinamide formyltransferase 1: purN (DCC84_08020).
4) 5'-Phosphoribosyl-N-formylglycinamide <=> 2-(Formamido)-N1-(5'-phosphoribosyl)acetamidine. ATP + 5'-Phosphoribosyl-N-formylglycinamide + L-Glutamine + H2O <=> ADP + Orthophosphate + 2-(Formamido)-N1-(5'-phosphoribosyl)acetamidine + L-Glutamate (R04463, EC 6.3.5.3). Catalysed by phosphoribosylformylglycinamidine synthase: purL (DCC84_05710).
5) 2-(Formamido)-N1-(5'-phosphoribosyl)acetamidine <=> Aminoimidazole ribotide. ATP + 2-(Formamido)-N1-(5'-phosphoribosyl)acetamidine <=> ADP + Orthophosphate + Aminoimidazole ribotide (R04208, EC 6.3.3.1). Catalysed by phosphoribosylformylglycinamidine cyclo-ligase: purM (DCC84_08025).
6) Aminoimidazole ribotide <=> 5-Carboxyamino-1-(5-phospho-D-ribosyl)imidazole. Reaction R07404.
7) 5-Carboxyamino-1-(5-phospho-D-ribosyl)imidazole <=> 1-(5-Phospho-D-ribosyl)-5-amino-4-imidazolecarboxylate (R07405, EC 5.4.99.18). Catalysed by 5-(carboxyamino)imidazole ribonucleotide mutase: purE (DCC84_33420).
8) 1-(5-Phospho-D-ribosyl)-5-amino-4-imidazolecarboxylate <=> 1-(5'-Phosphoribosyl)-5-amino-4-(N-succinocarboxamide)-imidazole. ATP + 1-(5-Phospho-D-ribosyl)-5-amino-4-imidazolecarboxylate + L-Aspartate <=> ADP + Orthophosphate + 1-(5'-Phosphoribosyl)-5-amino-4-(N-succinocarboxamide)-imidazole (R04591, EC 6.3.2.6). Catalysed by phosphoribosylaminoimidazole-succinocarboxamide synthase: purC (DCC84_07375).
9) 1-(5'-Phosphoribosyl)-5-amino-4-(N-succinocarboxamide)-imidazole <=> 1-(5'-Phosphoribosyl)-5-amino-4-imidazolecarboxamide. 1-(5'-Phosphoribosyl)-5-amino-4-(N-succinocarboxamide)-imidazole <=> Fumarate + 1-(5'-Phosphoribosyl)-5-amino-4-imidazolecarboxamide (R04559, EC 4.3.2.2). Catalysed by adenylosuccinate lyase: purB (DCC84_21560).
10) 1-(5'-Phosphoribosyl)-5-amino-4-imidazolecarboxamide <=> 1-(5'-Phosphoribosyl)-5-formamido-4-imidazolecarboxamide. 10-Formyltetrahydrofolate + 1-(5'-Phosphoribosyl)-5-amino-4-imidazolecarboxamide <=> Tetrahydrofolate + 1-(5'-Phosphoribosyl)-5-formamido-4-imidazolecarboxamide (R04560, EC 2.1.2.3). Catalysed by phosphoribosylaminoimidazolecarboxamide formyltransferase / IMP cyclohydrolase: purH (DCC84_03235).
11) 1-(5'-Phosphoribosyl)-5-formamido-4-imidazolecarboxamide <=> IMP. IMP + H2O <=> 1-(5'-Phosphoribosyl)-5-formamido-4-imidazolecarboxamide (R01127, EC 3.5.4.10). Catalysed by phosphoribosylaminoimidazolecarboxamide formyltransferase / IMP cyclohydrolase: purH.

## Methylcitrate cycle (module M00982, complete in this genome)
1) Oxaloacetate + Propanoyl-CoA <=> 2-Methylcitrate. 2-Methylcitrate + CoA <=> Propanoyl-CoA + Oxaloacetate + H2O (R00931, EC 2.3.3.5). Catalysed by 2-methylcitrate synthase: prpC (DCC84_08225).
2) 2-Methylcitrate <=> 2-Methyl-trans-aconitate. 2-Methylcitrate <=> 2-Methyl-trans-aconitate + H2O (R11263, EC 4.2.1.117). Catalysed by 2-methylcitrate dehydratase (2-methyl-trans-aconitate forming): acnD (DCC84_08230).
3) 2-Methyl-trans-aconitate <=> (Z)-But-2-ene-1,2,3-tricarboxylate (R11264, EC 5.3.3.-). Catalysed by 2-methylaconitate isomerase: prpF (DCC84_08235).
Alternative to steps 2-3: 2-Methylcitrate <=> (Z)-But-2-ene-1,2,3-tricarboxylate. 2-Methylcitrate <=> (Z)-But-2-ene-1,2,3-tricarboxylate + H2O (R04424, EC 4.2.1.79). Catalysed by 2-methylcitrate dehydratase: prpD (DCC84_08240).
4) (Z)-But-2-ene-1,2,3-tricarboxylate <=> (2S,3R)-3-Hydroxybutane-1,2,3-tricarboxylate. (2S,3R)-3-Hydroxybutane-1,2,3-tricarboxylate <=> (Z)-But-2-ene-1,2,3-tricarboxylate + H2O (R04425, EC 4.2.1.99). Catalysed by aconitate hydratase 2 / 2-methylisocitrate dehydratase: acnB (DCC84_17125); aconitate hydratase A / 2-methylisocitrate dehydratase: acnA (DCC84_08690).
5) (2S,3R)-3-Hydroxybutane-1,2,3-tricarboxylate <=> Succinate. (2S,3R)-3-Hydroxybutane-1,2,3-tricarboxylate <=> Pyruvate + Succinate (R00409, EC 4.1.3.30). Catalysed by isocitrate/methylisocitrate lyase: aceA (DCC84_21585); methylisocitrate lyase: prpB (DCC84_08220).
6) Succinate <=> Fumarate. Quinone + Succinate <=> Hydroquinone + Fumarate (R02164, EC 1.3.5.1). Catalysed by succinate dehydrogenase cytochrome b subunit: sdhC (DCC84_24380); succinate dehydrogenase membrane anchor subunit: sdhD (DCC84_24375).
7) Fumarate <=> (S)-Malate. (S)-Malate <=> Fumarate + H2O (R01082, EC 4.2.1.2). Catalysed by fumarate hydratase, class I: DCC84_27145.
8) (S)-Malate <=> Oxaloacetate. (S)-Malate + Quinone <=> Oxaloacetate + Hydroquinone (R00361, EC 1.1.5.4). Catalysed by malate dehydrogenase (quinone): mqo (DCC84_08965), mqo (DCC84_28690).

## Lysine biosynthesis, succinyl-DAP pathway, aspartate => lysine (module M00016, complete in this genome)
1) L-Aspartate <=> 4-Phospho-L-aspartate. Reaction R00480.
2) 4-Phospho-L-aspartate <=> L-Aspartate 4-semialdehyde. L-Aspartate 4-semialdehyde + Orthophosphate + NADP+ <=> 4-Phospho-L-aspartate + NADPH + H+ (R02291, EC 1.2.1.11). Catalysed by aspartate-semialdehyde dehydrogenase: asd (DCC84_10695).
3) L-Aspartate 4-semialdehyde <=> (2S,4S)-4-Hydroxy-2,3,4,5-tetrahydrodipicolinate. L-Aspartate 4-semialdehyde + Pyruvate <=> (2S,4S)-4-Hydroxy-2,3,4,5-tetrahydrodipicolinate + H2O (R10147, EC 4.3.3.7). Catalysed by 4-hydroxy-tetrahydrodipicolinate synthase: DCC84_06995, DCC84_07360.
4) (2S,4S)-4-Hydroxy-2,3,4,5-tetrahydrodipicolinate <=> 2,3,4,5-Tetrahydrodipicolinate. 2,3,4,5-Tetrahydrodipicolinate + NAD+ + H2O <=> (2S,4S)-4-Hydroxy-2,3,4,5-tetrahydrodipicolinate + NADH + H+ (R04198, EC 1.17.1.8). Catalysed by 4-hydroxy-tetrahydrodipicolinate reductase: dapB (DCC84_04035). Alternatively: 2,3,4,5-Tetrahydrodipicolinate + NADP+ + H2O <=> (2S,4S)-4-Hydroxy-2,3,4,5-tetrahydrodipicolinate + NADPH + H+ (R04199, EC 1.17.1.8). Catalysed by 4-hydroxy-tetrahydrodipicolinate reductase: dapB.
5) 2,3,4,5-Tetrahydrodipicolinate <=> N-Succinyl-2-L-amino-6-oxoheptanedioate. Succinyl-CoA + 2,3,4,5-Tetrahydrodipicolinate + H2O <=> CoA + N-Succinyl-2-L-amino-6-oxoheptanedioate (R04365, EC 2.3.1.117). Catalysed by 2,3,4,5-tetrahydropyridine-2,6-dicarboxylate N-succinyltransferase: dapD (DCC84_06210).
6) N-Succinyl-2-L-amino-6-oxoheptanedioate <=> N-Succinyl-LL-2,6-diaminoheptanedioate. Reaction R04475.
7) N-Succinyl-LL-2,6-diaminoheptanedioate <=> LL-2,6-Diaminoheptanedioate. N-Succinyl-LL-2,6-diaminoheptanedioate + H2O <=> Succinate + LL-2,6-Diaminoheptanedioate (R02734, EC 3.5.1.18). Catalysed by succinyl-diaminopimelate desuccinylase: dapE (DCC84_06185).
8) LL-2,6-Diaminoheptanedioate <=> meso-2,6-Diaminoheptanedioate (R02735, EC 5.1.1.7). Catalysed by diaminopimelate epimerase: DCC84_21760, dapF (DCC84_32835).
9) meso-2,6-Diaminoheptanedioate <=> L-Lysine. meso-2,6-Diaminoheptanedioate <=> L-Lysine + CO2 (R00451, EC 4.1.1.20). Catalysed by diaminopimelate decarboxylase: lysA (DCC84_32830).

## PreQ1 biosynthesis, GTP => 7-Aminomethyl-7-deazaguanine (module M00988, complete in this genome)
1) GTP <=> Formamidopyrimidine nucleoside triphosphate. GTP + H2O <=> Formamidopyrimidine nucleoside triphosphate (R00428, EC 3.5.4.16). Catalysed by GTP cyclohydrolase IA: folE (DCC84_04855), folE (DCC84_09855); GTP cyclohydrolase IB: DCC84_33600.
2) Formamidopyrimidine nucleoside triphosphate <=> 2,5-Diaminopyrimidine nucleoside triphosphate. Formamidopyrimidine nucleoside triphosphate + H2O <=> 2,5-Diaminopyrimidine nucleoside triphosphate + Formate (R05046, EC 3.5.4.16). Catalysed by GTP cyclohydrolase IA: folE; GTP cyclohydrolase IB: DCC84_33600.
3) 2,5-Diaminopyrimidine nucleoside triphosphate <=> 2,5-Diamino-6-(5'-triphosphoryl-3',4'-trihydroxy-2'-oxopentyl)-amino-4-oxopyrimidine (R05048, EC 3.5.4.16). Catalysed by GTP cyclohydrolase IA: folE; GTP cyclohydrolase IB: DCC84_33600.
4) 2,5-Diamino-6-(5'-triphosphoryl-3',4'-trihydroxy-2'-oxopentyl)-amino-4-oxopyrimidine <=> 7,8-Dihydroneopterin 3'-triphosphate. 7,8-Dihydroneopterin 3'-triphosphate + H2O <=> 2,5-Diamino-6-(5'-triphosphoryl-3',4'-trihydroxy-2'-oxopentyl)-amino-4-oxopyrimidine (R04639, EC 3.5.4.16). Catalysed by GTP cyclohydrolase IA: folE; GTP cyclohydrolase IB: DCC84_33600.
5) 7,8-Dihydroneopterin 3'-triphosphate <=> 6-Carboxy-5,6,7,8-tetrahydropterin. 7,8-Dihydroneopterin 3'-triphosphate + H2O <=> 6-Carboxy-5,6,7,8-tetrahydropterin + Acetaldehyde + Triphosphate (R09959, EC 4.1.2.50). Catalysed by 6-pyruvoyltetrahydropterin/6-carboxytetrahydropterin synthase: queD (DCC84_21710).
6) 6-Carboxy-5,6,7,8-tetrahydropterin <=> 7-Carboxy-7-carbaguanine. 6-Carboxy-5,6,7,8-tetrahydropterin <=> 7-Carboxy-7-carbaguanine + Ammonia (R10002, EC 4.3.99.3). Catalysed by 7-carboxy-7-deazaguanine synthase: queE (DCC84_26900).
7) 7-Carboxy-7-carbaguanine <=> 7-Cyano-7-carbaguanine. 2 ATP + Ammonia + 7-Carboxy-7-carbaguanine <=> 2 AMP + 2 Diphosphate + 7-Cyano-7-carbaguanine (R09978, EC 6.3.4.20). Catalysed by 7-cyano-7-deazaguanine synthase: queC (DCC84_26895), queC (DCC84_28025).
8) 7-Cyano-7-carbaguanine <=> 7-Aminomethyl-7-carbaguanine. 7-Aminomethyl-7-carbaguanine + 2 NADP+ <=> 7-Cyano-7-carbaguanine + 2 NADPH + 2 H+ (R07605, EC 1.7.1.13). Catalysed by 7-cyano-7-deazaguanine reductase: queF (DCC84_08865).

## Pyridoxal phosphate biosynthesis, erythrose-4P => pyridoxal-P (module M00124, complete in this genome)
1) D-Erythrose 4-phosphate <=> 4-Phospho-D-erythronate. D-Erythrose 4-phosphate + NAD+ + H2O <=> 4-Phospho-D-erythronate + NADH + H+ (R01825, EC 1.2.1.72). Catalysed by D-erythrose 4-phosphate dehydrogenase: epd (DCC84_31585).
2) 4-Phospho-D-erythronate <=> 2-Oxo-3-hydroxy-4-phosphobutanoate. 4-Phospho-D-erythronate + NAD+ <=> 2-Oxo-3-hydroxy-4-phosphobutanoate + NADH + H+ (R04210, EC 1.1.1.290). Catalysed by erythronate-4-phosphate dehydrogenase: pdxB (DCC84_08710).
3) 2-Oxo-3-hydroxy-4-phosphobutanoate <=> O-Phospho-4-hydroxy-L-threonine. O-Phospho-4-hydroxy-L-threonine + 2-Oxoglutarate <=> 2-Oxo-3-hydroxy-4-phosphobutanoate + L-Glutamate (R05085, EC 2.6.1.52). Catalysed by phosphoserine aminotransferase: serC (DCC84_09145).
4) O-Phospho-4-hydroxy-L-threonine <=> 2-Amino-3-oxo-4-phosphonooxybutyrate. O-Phospho-4-hydroxy-L-threonine + NAD+ <=> 2-Amino-3-oxo-4-phosphonooxybutyrate + NADH + H+ (R05681, EC 1.1.1.262). Catalysed by 4-hydroxythreonine-4-phosphate dehydrogenase: pdxA (DCC84_30905).
5) 2-Amino-3-oxo-4-phosphonooxybutyrate <=> 3-Amino-2-oxopropyl phosphate. 2-Amino-3-oxo-4-phosphonooxybutyrate <=> 3-Amino-2-oxopropyl phosphate + CO2 (R07406, EC 1.1.1.262). Catalysed by 4-hydroxythreonine-4-phosphate dehydrogenase: pdxA.
6) 3-Amino-2-oxopropyl phosphate <=> Pyridoxine phosphate. 3-Amino-2-oxopropyl phosphate + 1-Deoxy-D-xylulose 5-phosphate <=> Pyridoxine phosphate + Orthophosphate + 2 H2O (R05838, EC 2.6.99.2). Catalysed by pyridoxine 5-phosphate synthase: pdxJ (DCC84_05180).
7) Pyridoxine phosphate <=> Pyridoxal phosphate. Pyridoxine phosphate + Oxygen <=> Hydrogen peroxide + Pyridoxal phosphate (R00278, EC 1.4.3.5). Catalysed by pyridoxamine 5'-phosphate oxidase: pdxH (DCC84_06585).

## Shikimate pathway, phosphoenolpyruvate + erythrose-4P => chorismate (module M00022, complete in this genome)
1) Phosphoenolpyruvate + D-Erythrose 4-phosphate <=> 2-Dehydro-3-deoxy-D-arabino-heptonate 7-phosphate. Phosphoenolpyruvate + D-Erythrose 4-phosphate + H2O <=> 2-Dehydro-3-deoxy-D-arabino-heptonate 7-phosphate + Orthophosphate (R01826, EC 2.5.1.54). Catalysed by 3-deoxy-7-phosphoheptulonate synthase: DCC84_09540.
2) 2-Dehydro-3-deoxy-D-arabino-heptonate 7-phosphate <=> 3-Dehydroquinate. 2-Dehydro-3-deoxy-D-arabino-heptonate 7-phosphate <=> 3-Dehydroquinate + Orthophosphate (R03083, EC 4.2.3.4). Catalysed by 3-dehydroquinate synthase: aroB (DCC84_02195).
3) 3-Dehydroquinate <=> 3-Dehydroshikimate. 3-Dehydroquinate <=> 3-Dehydroshikimate + H2O (R03084, EC 4.2.1.10). Catalysed by 3-dehydroquinate dehydratase II: aroQ (DCC84_03270).
4) 3-Dehydroshikimate <=> Shikimate. Reaction R02413.
5) Shikimate <=> Shikimate 3-phosphate. ATP + Shikimate <=> ADP + Shikimate 3-phosphate (R02412, EC 2.7.1.71). Catalysed by shikimate kinase: aroK (DCC84_02190).
6) Shikimate 3-phosphate <=> 5-O-(1-Carboxyvinyl)-3-phosphoshikimate. Phosphoenolpyruvate + Shikimate 3-phosphate <=> Orthophosphate + 5-O-(1-Carboxyvinyl)-3-phosphoshikimate (R03460, EC 2.5.1.19). Catalysed by 3-phosphoshikimate 1-carboxyvinyltransferase: aroA (DCC84_18620).
7) 5-O-(1-Carboxyvinyl)-3-phosphoshikimate <=> Chorismate. 5-O-(1-Carboxyvinyl)-3-phosphoshikimate <=> Chorismate + Orthophosphate (R01714, EC 4.2.3.5). Catalysed by chorismate synthase: aroC (DCC84_09895).

## Histidine biosynthesis, PRPP => histidine (module M00026, complete in this genome)
1) 5-Phospho-alpha-D-ribose 1-diphosphate <=> 1-(5-Phospho-D-ribosyl)-ATP. 1-(5-Phospho-D-ribosyl)-ATP + Diphosphate <=> ATP + 5-Phospho-alpha-D-ribose 1-diphosphate (R01071, EC 2.4.2.17). Catalysed by ATP phosphoribosyltransferase: DCC84_28735.
2) 1-(5-Phospho-D-ribosyl)-ATP <=> Phosphoribosyl-AMP. Reaction R04035.
3) Phosphoribosyl-AMP <=> 5-(5-Phospho-D-ribosylaminoformimino)-1-(5-phosphoribosyl)-imidazole-4-carboxamide. Phosphoribosyl-AMP + H2O <=> 5-(5-Phospho-D-ribosylaminoformimino)-1-(5-phosphoribosyl)-imidazole-4-carboxamide (R04037, EC 3.5.4.19). Catalysed by phosphoribosyl-AMP cyclohydrolase: hisI (DCC84_02065), hisI (DCC84_33620).
4) 5-(5-Phospho-D-ribosylaminoformimino)-1-(5-phosphoribosyl)-imidazole-4-carboxamide <=> N-(5'-Phospho-D-1'-ribulosylformimino)-5-amino-1-(5''-phospho-D-ribosyl)-4-imidazolecarboxamide. Reaction R04640.
5) N-(5'-Phospho-D-1'-ribulosylformimino)-5-amino-1-(5''-phospho-D-ribosyl)-4-imidazolecarboxamide <=> D-erythro-1-(Imidazol-4-yl)glycerol 3-phosphate. N-(5'-Phospho-D-1'-ribulosylformimino)-5-amino-1-(5''-phospho-D-ribosyl)-4-imidazolecarboxamide + L-Glutamine <=> D-erythro-1-(Imidazol-4-yl)glycerol 3-phosphate + 1-(5'-Phosphoribosyl)-5-amino-4-imidazolecarboxamide + L-Glutamate (R04558, EC 4.3.2.10). Catalysed by imidazole glycerol-phosphate synthase subunit HisF: hisF (DCC84_01765); imidazole glycerol-phosphate synthase subunit HisH: hisH (DCC84_01750).
6) D-erythro-1-(Imidazol-4-yl)glycerol 3-phosphate <=> 3-(Imidazol-4-yl)-2-oxopropyl phosphate. Reaction R03457.
7) 3-(Imidazol-4-yl)-2-oxopropyl phosphate <=> L-Histidinol phosphate. L-Histidinol phosphate + 2-Oxoglutarate <=> 3-(Imidazol-4-yl)-2-oxopropyl phosphate + L-Glutamate (R03243, EC 2.6.1.9). Catalysed by histidinol-phosphate aminotransferase: DCC84_28725.
8) L-Histidinol phosphate <=> L-Histidinol. Reaction R03013.
9) L-Histidinol <=> L-Histidinal. L-Histidinol + NAD+ <=> L-Histidinal + NADH + H+ (R03012, EC 1.1.1.23). Catalysed by histidinol dehydrogenase: hisD (DCC84_28730).
10) L-Histidinal <=> L-Histidine. L-Histidinal + H2O + NAD+ <=> L-Histidine + NADH + H+ (R01163, EC 1.1.1.23). Catalysed by histidinol dehydrogenase: hisD.

## Betaine degradation, bacteria, betaine => pyruvate (module M00975, complete in this genome)
1) Betaine <=> N,N-Dimethylglycine. Betaine + NADH + H+ + Oxygen <=> N,N-Dimethylglycine + NAD+ + Formaldehyde + H2O (R13016, EC 1.14.13.251). Catalysed by glycine betaine monooxygenase B: gbcB (DCC84_31345).
2) N,N-Dimethylglycine <=> Sarcosine. N,N-Dimethylglycine + 2 Oxidized ferredoxin + H2O <=> Sarcosine + Formaldehyde + 2 Reduced ferredoxin + 2 H+ (R13028, EC 1.5.7.3). Catalysed by N,N-dimethylglycine/sarcosine dehydrogenase: dgcA (DCC84_31375); N,N-dimethylglycine/sarcosine dehydrogenase ferredoxin subunit: dgcB (DCC84_31370).
3) Sarcosine <=> Glycine. Sarcosine + H2O + Oxygen <=> Glycine + Formaldehyde + Hydrogen peroxide (R00610, EC 1.5.3.1). Catalysed by sarcosine oxidase, subunit gamma: soxG (DCC84_31290). Alternatively: Sarcosine + Tetrahydrofolate + Oxygen <=> Glycine + 5,10-Methylenetetrahydrofolate + Hydrogen peroxide (R12967, EC 1.5.3.24). Catalysed by sarcosine oxidase, subunit gamma: soxG. Alternatively: Sarcosine + 2 Oxidized ferredoxin + H2O <=> Glycine + Formaldehyde + 2 Reduced ferredoxin + 2 H+ (R13029, EC 1.5.7.3). Catalysed by N,N-dimethylglycine/sarcosine dehydrogenase: dgcA; N,N-dimethylglycine/sarcosine dehydrogenase ferredoxin subunit: dgcB.
4) Glycine <=> L-Serine. Reaction R00945.
5) L-Serine <=> Pyruvate. L-Serine <=> Pyruvate + Ammonia (R00220, EC 4.3.1.17, 4.3.1.19). Catalysed by threonine dehydratase: ilvA (DCC84_18525), ilvA (DCC84_32180); L-serine/L-threonine ammonia-lyase: DCC84_16790.

## Lysine degradation, bacteria, L-lysine => glutarate => succinate/acetyl-CoA (module M00957, complete in this genome)
1) L-Lysine <=> 5-Aminopentanamide. Reaction R00449.
2) 5-Aminopentanamide <=> 5-Aminopentanoate. 5-Aminopentanamide + H2O <=> 5-Aminopentanoate + Ammonia (R02273, EC 3.5.1.30). Catalysed by 5-aminopentanamidase: DCC84_31040.
3) 5-Aminopentanoate <=> 5-Oxopentanoate. 5-Aminopentanoate + 2-Oxoglutarate <=> 5-Oxopentanoate + L-Glutamate (R02274, EC 2.6.1.48). Catalysed by 4-aminobutyrate aminotransferase / (S)-3-amino-2-methylpropionate transaminase / 5-aminovalerate transaminase: DCC84_27785; 5-aminovalerate/4-aminobutyrate aminotransferase: gabT (DCC84_00915).
4) 5-Oxopentanoate <=> Glutarate. Reaction R02401.
5) Glutarate + 2-Oxoglutarate <=> (S)-2-Hydroxyglutarate + Succinate. Reaction R12216.
6) (S)-2-Hydroxyglutarate <=> 2-Oxoglutarate. (S)-2-Hydroxyglutarate + Quinone <=> 2-Oxoglutarate + Hydroquinone (R12217, EC 1.1.5.13). Catalysed by (S)-2-hydroxyglutarate dehydrogenase: lhgO (DCC84_18685).
7) From the product of step 4: Glutarate <=> Glutaryl-CoA. Glutarate + Succinyl-CoA <=> Glutaryl-CoA + Succinate (R13035, EC 2.8.3.-). Catalysed by glutaryl-CoA transferase: DCC84_11535.
8) Glutaryl-CoA <=> Crotonoyl-CoA. Reaction R02488.
9) Crotonoyl-CoA <=> (S)-3-Hydroxybutanoyl-CoA. (S)-3-Hydroxybutanoyl-CoA <=> Crotonoyl-CoA + H2O (R03026, EC 4.2.1.17). Catalysed by enoyl-CoA hydratase: DCC84_11520; 3-hydroxyacyl-CoA dehydrogenase / enoyl-CoA hydratase / 3-hydroxybutyryl-CoA epimerase / enoyl-CoA isomerase: fadB (DCC84_08740).
10) (S)-3-Hydroxybutanoyl-CoA <=> Acetoacetyl-CoA. (S)-3-Hydroxybutanoyl-CoA + NAD+ <=> Acetoacetyl-CoA + NADH + H+ (R01975, EC 1.1.1.35). Catalysed by 3-hydroxyacyl-CoA dehydrogenase / enoyl-CoA hydratase / 3-hydroxybutyryl-CoA epimerase / enoyl-CoA isomerase: fadB.
11) Acetoacetyl-CoA <=> Acetyl-CoA. Reaction R00238.

## UDP-MurNAc biosynthesis, Fru-6P => UDP-MurNAc (module M00995, complete in this genome)
1) D-Fructose 6-phosphate <=> D-Glucosamine 6-phosphate. Reaction R00768.
2) D-Glucosamine 6-phosphate <=> alpha-D-Glucosamine 1-phosphate. alpha-D-Glucosamine 1-phosphate <=> D-Glucosamine 6-phosphate (R02060, EC 5.4.2.10). Catalysed by phosphoglucosamine mutase: glmM (DCC84_04080).
3) alpha-D-Glucosamine 1-phosphate <=> N-Acetyl-alpha-D-glucosamine 1-phosphate. Acetyl-CoA + alpha-D-Glucosamine 1-phosphate <=> CoA + N-Acetyl-alpha-D-glucosamine 1-phosphate (R05332, EC 2.3.1.157). Catalysed by bifunctional UDP-N-acetylglucosamine pyrophosphorylase / glucosamine-1-phosphate N-acetyltransferase: glmU (DCC84_34175).
4) N-Acetyl-alpha-D-glucosamine 1-phosphate <=> UDP-N-acetyl-alpha-D-glucosamine. UTP + N-Acetyl-alpha-D-glucosamine 1-phosphate <=> Diphosphate + UDP-N-acetyl-alpha-D-glucosamine (R00416, EC 2.7.7.23). Catalysed by bifunctional UDP-N-acetylglucosamine pyrophosphorylase / glucosamine-1-phosphate N-acetyltransferase: glmU.
5) UDP-N-acetyl-alpha-D-glucosamine <=> UDP-N-acetyl-3-(1-carboxyvinyl)-D-glucosamine. Phosphoenolpyruvate + UDP-N-acetyl-alpha-D-glucosamine <=> UDP-N-acetyl-3-(1-carboxyvinyl)-D-glucosamine + Orthophosphate (R00660, EC 2.5.1.7). Catalysed by UDP-N-acetylglucosamine 1-carboxyvinyltransferase: murA (DCC84_28745).
6) UDP-N-acetyl-3-(1-carboxyvinyl)-D-glucosamine <=> UDP-N-acetylmuramate. UDP-N-acetylmuramate + NAD+ <=> UDP-N-acetyl-3-(1-carboxyvinyl)-D-glucosamine + NADH + H+ (R03191, EC 1.3.1.98). Catalysed by UDP-N-acetylmuramate dehydrogenase: murB (DCC84_25650). Alternatively: UDP-N-acetylmuramate + NADP+ <=> UDP-N-acetyl-3-(1-carboxyvinyl)-D-glucosamine + NADPH + H+ (R03192, EC 1.3.1.98). Catalysed by UDP-N-acetylmuramate dehydrogenase: murB.

## Citrate cycle, second carbon oxidation, 2-oxoglutarate => oxaloacetate (module M00011, complete in this genome)
1) 2-Oxoglutarate + Enzyme N6-(lipoyl)lysine => [Dihydrolipoyllysine-residue succinyltransferase] S-succinyldihydrolipoyllysine. Reaction R00621 then R03316 or R01700.
2) [Dihydrolipoyllysine-residue succinyltransferase] S-succinyldihydrolipoyllysine => Succinyl-CoA + Enzyme N6-(dihydrolipoyl)lysine. Succinyl-CoA + Enzyme N6-(dihydrolipoyl)lysine <=> CoA + [Dihydrolipoyllysine-residue succinyltransferase] S-succinyldihydrolipoyllysine (R02570, EC 2.3.1.61). Catalysed by 2-oxoglutarate dehydrogenase E2 component (dihydrolipoamide succinyltransferase): odhB (DCC84_24355).
3) Enzyme N6-(dihydrolipoyl)lysine <=> Enzyme N6-(lipoyl)lysine. Enzyme N6-(dihydrolipoyl)lysine + NAD+ <=> Enzyme N6-(lipoyl)lysine + NADH + H+ (R07618, EC 1.8.1.4). Catalysed by dihydrolipoyl dehydrogenase: lpdA (DCC84_23050), lpdA (DCC84_24350).
4) Succinyl-CoA <=> Succinate. ATP + Succinate + CoA <=> ADP + Orthophosphate + Succinyl-CoA (R00405, EC 6.2.1.5). Catalysed by succinyl-CoA synthetase alpha subunit: sucD (DCC84_24340); succinyl-CoA synthetase beta subunit: sucC (DCC84_24345).
5) Succinate <=> Fumarate. Reaction R02164 (sdhC, sdhD), as in step 6 of module M00982.
6) Fumarate <=> (S)-Malate. Reaction R01082 (DCC84_27145), as in step 7 of module M00982.
7) (S)-Malate <=> Oxaloacetate. Reaction R00361 (mqo), as in step 8 of module M00982.

## Pentose phosphate pathway, oxidative phase, glucose-6P => ribulose-5P (module M00006, complete in this genome)
1) beta-D-Glucose 6-phosphate <=> D-Glucono-1,5-lactone 6-phosphate. beta-D-Glucose 6-phosphate + NADP+ <=> D-Glucono-1,5-lactone 6-phosphate + NADPH + H+ (R02736, EC 1.1.1.363, 1.1.1.49). Catalysed by glucose-6-phosphate 1-dehydrogenase: zwf (DCC84_26545). Alternatively: beta-D-Glucose 6-phosphate + NAD+ <=> D-Glucono-1,5-lactone 6-phosphate + NADH + H+ (R10907, EC 1.1.1.363). Catalysed by glucose-6-phosphate 1-dehydrogenase: zwf.
2) D-Glucono-1,5-lactone 6-phosphate <=> 6-Phospho-D-gluconate. D-Glucono-1,5-lactone 6-phosphate + H2O <=> 6-Phospho-D-gluconate (R02035, EC 3.1.1.31). Catalysed by 6-phosphogluconolactonase: pgl (DCC84_26540).
3) 6-Phospho-D-gluconate <=> D-Ribulose 5-phosphate. 6-Phospho-D-gluconate + NADP+ <=> D-Ribulose 5-phosphate + CO2 + NADPH + H+ (R01528, EC 1.1.1.44). Catalysed by 6-phosphogluconate dehydrogenase: gnd (DCC84_19440). Alternatively: 6-Phospho-D-gluconate + NAD+ <=> D-Ribulose 5-phosphate + CO2 + NADH + H+ (R10221, EC 1.1.1.343). Catalysed by 6-phosphogluconate dehydrogenase: gnd.

## NAD biosynthesis, aspartate => quinolinate => NAD (module M00115, complete in this genome)
1) L-Aspartate <=> Iminoaspartate. L-Aspartate + Oxygen <=> Iminoaspartate + Hydrogen peroxide (R00481, EC 1.4.3.16). Catalysed by L-aspartate oxidase: nadB (DCC84_07310).
2) Iminoaspartate <=> Quinolinate. Quinolinate + 2 H2O + Orthophosphate <=> Iminoaspartate + Glycerone phosphate (R04292, EC 2.5.1.72). Catalysed by quinolinate synthase: nadA (DCC84_26840).
3) Quinolinate <=> Nicotinate D-ribonucleotide. Nicotinate D-ribonucleotide + Diphosphate + CO2 <=> Quinolinate + 5-Phospho-alpha-D-ribose 1-diphosphate (R03348, EC 2.4.2.19). Catalysed by nicotinate-nucleotide pyrophosphorylase (carboxylating): DCC84_11940.
